262728.6 (emmamglass/PATHGENN): One carbon pool by folate
Organism: Haemophilus influenzae R2866
15 reactions and 11 genes.
The model file names no subsystems; reactions are grouped by the subsystem or pathway that their identifiers have in BiGG, VMH, KEGG or MetaCyc, so a group may be only a fragment of its pathway.
The model names genes by KEGG entries, such as hiz:R2866_1534. These are probably homologs, not this organism's own genes.

1. 5-Formyltetrahydrofolate Cyclo-Ligase (rxn32228_c), EC 6.3.3.2
   5-Formyltetrahydrofolate + ATP => 5-10-Methenyltetrahydrofolate + ADP + Phosphate  (cytosol)
   Genes: hiz:R2866_1534

2. Methenyltetrahydrofolate Cyclohydrolase (rxn35246_c), EC 3.5.4.9
   H+ + 10-Formyltetrahydrofolate <=> H2O + 5-10-Methenyltetrahydrofolate  (cytosol)
   Genes: hiz:R2866_1691

3. Methylenetetrahydrofolate Dehydrogenase (Nadp+) (rxn32777_c), EC 1.5.1.5
   NADPH + 5-10-Methenyltetrahydrofolate <=> NADP + 5-10-Methylenetetrahydrofolate  (cytosol)
   Genes: hiz:R2866_1691

4. 5-Methyltetrahydrofolate:Nad+ Oxidoreductase (rxn35346_c), EC 1.5.1.20
   NADH + H+ + 5-10-Methylenetetrahydrofolate <=> 5-Methyltetrahydrofolate + NAD  (cytosol)
   Genes: hif:HIBPF_07930

5. 5,10-methylenetetrahydrofolate reductase (FADH)-(NADP) (rxn31870_c), EC 1.5.1.20
   NADPH + H+ + 5-10-Methylenetetrahydrofolate <=> NADP + 5-Methyltetrahydrofolate  (cytosol)
   Genes: hif:HIBPF_07930

6. N2-Formyl-N1-(5-phospho-D-ribosyl)glycinamide formyltransferase (rxn35343_c), EC 2.1.2.2
   N-Formyl-GAR + 2 H+ + Tetrahydrofolate <=> H2O + 5-10-Methenyltetrahydrofolate + GAR  (cytosol)
   Genes: hiz:R2866_0963

7. RXN-6321 (rxn24149_c), EC 2.1.2.10
   H+ + 5-Formyltetrahydrofolate => H2O + 5-10-Methenyltetrahydrofolate  (cytosol)
   Genes: bsed:DN745_17140

8. 10-Formyltetrahydrofolate:L-methionyl-tRNA N-formyltransferase (rxn30128_c), EC 2.1.2.9
   10-Formyltetrahydrofolate + L-Methionyl-tRNA <=> Tetrahydrofolate + N-Formylmethionyl-tRNA + H+  (cytosol)
   Genes: haxi:HAALTHF_00280n or eat:EAT1b_2867 or hiz:R2866_1864

9. 5,6,7,8-Tetrahydrofolate:Nadp+ Oxidoreductase (rxn12649_c), EC 1.5.1.3
   Folate + 2 NADPH + 2 H+ <=> 2 NADP + Tetrahydrofolate  (cytosol)
   Genes: hin:HI0899 or this:HZT40_08735

10. 5,6,7,8-tetrahydrofolate:NADP+ oxidoreductase (rxn30104_c), EC 1.5.1.3
   NADP + Tetrahydrofolate <=> NADPH + H+ + Dihydrofolate  (cytosol)
   Genes: hin:HI0899 or this:HZT40_08735

11. Dihydrofolate:NAD+ oxidoreductase (rxn01601_c), EC 1.5.1.3
   Dihydrofolate + NAD <=> NADH + H+ + Folate  (cytosol)
   Genes: hin:HI0899 or this:HZT40_08735

12. 5,6,7,8-Tetrahydrofolate:NAD+ oxidoreductase (rxn14120_c), EC 1.5.1.3
   2 NAD + Tetrahydrofolate <=> 2 NADH + 2 H+ + Folate  (cytosol)
   Genes: hin:HI0899 or this:HZT40_08735

13. Dihydrofolate:NADP+ oxidoreductase (rxn01602_c), EC 1.5.1.3
   NADP + Dihydrofolate <=> NADPH + H+ + Folate  (cytosol)
   Genes: hin:HI0899 or this:HZT40_08735

14. 5,6,7,8-Tetrahydrofolate:NAD+ oxidoreductase (rxn32434_c), EC 1.5.1.3
   NADH + H+ + Dihydrofolate <=> NAD + Tetrahydrofolate  (cytosol)
   Genes: hin:HI0899 or this:HZT40_08735

15. Formate--Tetrahydrofolate Ligase (rxn31923_c), EC 6.3.4.3
   ATP + Formate + Tetrahydrofolate <=> ADP + Phosphate + 10-Formyltetrahydrofolate  (cytosol)
   Genes: asac:ATHSA_0965

Genes: haxi:HAALTHF_00280n, eat:EAT1b_2867, hiz:R2866_1864, hif:HIBPF_07930, hin:HI0899, this:HZT40_08735, hiz:R2866_1534, asac:ATHSA_0965, hiz:R2866_1691, hiz:R2866_0963, bsed:DN745_17140